ModelinRefCondition_acglu (SystemsBioinformatics/cbmpy): Transport
Organism: an organism or community that the file does not name
35 reactions.
The model file names no subsystems; reactions are grouped by the subsystem or pathway that their identifiers have in BiGG, VMH, KEGG or MetaCyc, so a group may be only a fragment of its pathway.

reaction | equation | compartment | EC | gene rule | PMID
ETOHtpp | Ethanol [periplasm] <-> Ethanol [cytosol] | several | - | - | -
D-fructose transport in via proton symport (periplasm) | H+ [periplasm] + D-Fructose [periplasm] -> H+ [cytosol] + D-Fructose [cytosol] | several | - | - | -
sucrose ABC transporter (periplasm) | ATP [cytosol] + H2O [cytosol] + Sucrose [periplasm] -> ADP [cytosol] + H+ [cytosol] + Phosphate [cytosol] + Sucrose [cytosol] | several | - | - | -
pyruvate transport via diffusion (periplasm to cytosol) | H+ [periplasm] + Pyruvate [periplasm] <-> H+ [cytosol] + Pyruvate [cytosol] | several | - | - | -
spermidine transport in via proton symport | H+ [periplasm] + Spermidine [periplasm] -> H+ [cytosol] + Spermidine [cytosol] | several | - | - | -
alpha-ketoglutarate transport via diffusion (periplasm to cytosol) | H+ [periplasm] + 2-Oxoglutarate [periplasm] <-> H+ [cytosol] + 2-Oxoglutarate [cytosol] | several | - | - | -
Cobalt (Co+2) ABC transporter (periplasm) | ATP [cytosol] + H2O [cytosol] + Co2+ [periplasm] -> ADP [cytosol] + H+ [cytosol] + Phosphate [cytosol] + Co2+ [cytosol] | several | - | - | -
ARGDH | H2O [cytosol] + L-Arginine [cytosol] + FAD [cytosol] -> Ammonium [cytosol] + 5-Guanidino-2-oxopentanoate [cytosol] + FADH2 [extracellular space] | several | - | - | -
Photon transport ext | Photon [extracellular space] <-> Photon [periplasm] | several | - | - | -
Photon transport pp | Photon [periplasm] <-> Photon [cytosol] | several | - | - | -
Copper (Cu+2) ABC transporter (periplasm) | ATP [cytosol] + H2O [cytosol] + Cu2+ [periplasm] -> ADP [cytosol] + H+ [cytosol] + Phosphate [cytosol] + Cu2+ [cytosol] | several | - | - | -
Copper (Cu+2) ABC transporter (periplasm) | ATP [cytosol] + H2O [cytosol] + Cu2+ [cytosol] -> ADP [cytosol] + H+ [cytosol] + Phosphate [cytosol] + Cu2+ [thylakoid lumen] | several | 3.6.3, 3.6.3.4 | - | -
Active co2 transporter facilitator (tilacoide) | 3 H+ [cytosol] + H2O [cytosol] + NADPH [cytosol] + Plastoquinone [thylakoid lumen] + CO2 [periplasm] -> NADP+ [cytosol] + Bicarbonate [cytosol] + 3 H+ [thylakoid lumen] + Plastoquinol [thylakoid lumen] | several | - | - | -
succinate transport via diffusion (periplasm to cytosol) | H+ [periplasm] + Succinate [periplasm] <-> H+ [cytosol] + Succinate [cytosol] | several | - | - | -
SUCD2pp | Plastoquinone [periplasm] + FADH2 [extracellular space] -> Plastoquinol [periplasm] + FAD [cytosol] | several | - | - | -
glycine transport via ABC system | ATP [cytosol] + H2O [cytosol] + Glycine [periplasm] -> ADP [cytosol] + H+ [cytosol] + Phosphate [cytosol] + Glycine [cytosol] | several | - | - | -
Glucosylglycerol transport via diffusion (extracellular to periplasm) | 2-(beta-D-Glucosyl)-sn-glycerol [extracellular space] <-> 2-(beta-D-Glucosyl)-sn-glycerol [periplasm] | several | - | - | -
Glucosylglycerol ABC transporter (periplasm) | ATP [cytosol] + H2O [cytosol] + 2-(beta-D-Glucosyl)-sn-glycerol [periplasm] -> ADP [cytosol] + H+ [cytosol] + Phosphate [cytosol] + 2-(beta-D-Glucosyl)-sn-glycerol [cytosol] | several | - | - | -
pyruvate transport via diffusion (periplasm to cytosol) | H+ [periplasm] + Citrate [periplasm] <-> H+ [cytosol] + Citrate [cytosol] | several | - | - | -
SUCD2u | Plastoquinone [thylakoid lumen] + FADH2 [extracellular space] -> Plastoquinol [thylakoid lumen] + FAD [cytosol] | several | - | - | -
Ni (Ni+2) transport via diffusion (extracellular to periplasm) | nickel [extracellular space] <-> nickel [periplasm] | several | - | - | -
Nickle (Ni+2) ABC transporter (periplasm) | ATP [cytosol] + H2O [cytosol] + nickel [periplasm] -> ADP [cytosol] + H+ [cytosol] + Phosphate [cytosol] + nickel [cytosol] | several | - | - | -
L-serine transport via ABC system (periplasm) | ATP [cytosol] + H2O [cytosol] + L-Serine [periplasm] -> ADP [cytosol] + H+ [cytosol] + Phosphate [cytosol] + L-Serine [cytosol] | several | - | - | -
NDH2_pp | H+ [cytosol] + NADH [cytosol] + Plastoquinone [periplasm] -> NAD+ [cytosol] + Plastoquinol [periplasm] | several | - | - | -
Malate transport via diffusion (periplasm to cytosol) | H+ [periplasm] + L-Malate [periplasm] <-> H+ [cytosol] + L-Malate [cytosol] | several | - | - | -
Potasium transport via diffusion (extracellular to periplasm) | potassium [extracellular space] <-> potassium [periplasm] | several | - | - | -
Potasium ireversible transport (periplasm) | H+ [periplasm] + potassium [periplasm] -> H+ [cytosol] + potassium [cytosol] | several | - | - | -
TRAP system glutamate simport (periplasm) | H+ [periplasm] + L-Glutamate [periplasm] -> H+ [cytosol] + L-Glutamate [cytosol] | several | - | - | -
fumarate transport via diffusion (periplasm to cytosol) | H+ [periplasm] + Fumarate [periplasm] <-> H+ [cytosol] + Fumarate [cytosol] | several | - | - | -
Active co2 transporter facilitator (periplasm) | 3 H+ [cytosol] + H2O [cytosol] + NADPH [cytosol] + Plastoquinone [periplasm] + CO2 [periplasm] -> NADP+ [cytosol] + Bicarbonate [cytosol] + 3 H+ [periplasm] + Plastoquinol [periplasm] | several | - | - | -
O2 transport (diffusion), pp | O2 [periplasm] <-> O2 [cytosol] | several | - | - | -
BiomassPept | Peptidoglycan subunit of Synechocystis sp. PCC8603 [periplasm] + 0.83 ATP [cytosol] + 0.83 H2O [cytosol] -> 0.83 ADP [cytosol] + 0.83 Phosphate [cytosol] + 0.83 H+ [cytosol] + Biomass Peptidoglycan [periplasm] | several | - | - | -
23DBtex | butane-2,3-diol [extracellular space] <-> butane-2,3-diol [periplasm] | several | - | - | -
23DBtpp | butane-2,3-diol [periplasm] <-> butane-2,3-diol [cytosol] | several | - | - | -
iron (III) transport via ABC system | ATP [cytosol] + H2O [cytosol] + Fe3+ [periplasm] -> ADP [cytosol] + H+ [cytosol] + Phosphate [cytosol] + Fe3+ [cytosol] | several | 3.6.3.30 | - | -